One subsystem of Rhizobium leguminosarum bv. viciae 3841 SEED model (ModelSEED/ProjectNotebooks), a genome-scale metabolic model of Rhizobium johnstonii 3841: 7 reactions and 18 genes.

reaction | equation | compartment | EC | gene rule | PMID
L-Aspartate-4-semialdehyde hydro-lyase (adding pyruvate and | Pyruvate + L-Aspartate4-semialdehyde -> 2 H2O + H+ + Dihydrodipicolinate | cytosol | 4.2.1.52 | (peg.1568) or (peg.1895) or (peg.3717) or (peg.4563) or (peg.4621) or (peg.5125) or (peg.5713) or (peg.6034) or (peg.6227) or (peg.6474) or (peg.7069) | -
2,3,4,5-Tetrahydrodipicolinate:NADP+ oxidoreductase | NADP + tetrahydrodipicolinate <-> NADPH + H+ + Dihydrodipicolinate | cytosol | 1.3.1.26 | (peg.197) or (peg.3108) | -
Acetyl-CoA:L-2,3,4,5-tetrahydrodipicolinate N2-acetyltransferase | H2O + Acetyl-CoA + tetrahydrodipicolinate <-> CoA + L-2-Acetamido-6-oxopimelate | cytosol | 2.3.1.89 | peg.6239 | -
N-Succinyl-LL-2,6-diaminoheptanedioate amidohydrolase | H2O + N-Succinyl-L-2,6-diaminopimelate <-> Succinate + LL-2,6-Diaminopimelate | cytosol | 3.5.1.18 | peg.464 | -
LL-2,6-Diaminoheptanedioate 2-epimerase | LL-2,6-Diaminopimelate <-> meso-2,6-Diaminopimelate | cytosol | 5.1.1.7 | peg.4679 | -
meso-2,6-Diaminoheptanedioate carboxy-lyase | H+ + meso-2,6-Diaminopimelate -> CO2 + L-Lysine | cytosol | 4.1.1.20 | peg.4461 | -
Succinyl-CoA:2,3,4,5-tetrahydropyridine-2,6-dicarboxylate | H2O + Succinyl-CoA + tetrahydrodipicolinate <-> CoA + N-Succinyl-L-2-amino-6-oxopimelate | cytosol | 2.3.1.117 | peg.465 | -

Genes: peg.4461, peg.4679, peg.1568, peg.1895, peg.3717, peg.4563, peg.4621, peg.5125, peg.5713, peg.6034, peg.6227, peg.6474, peg.7069, peg.6239, peg.464, peg.465, peg.197, peg.3108

Subsystem: Lysine Biosynthesis DAP Pathway